A KEGG organism pathway
Organism: Pseudomonas yamanorum (Prokaryotes > Bacteria > other Gammaproteobacteria > Pseudomonas) (part 3 of 3)
Genes are placed on KEGG's reference pathway by orthology. The organism may not use every step.

## Further reactions
- alpha-D-Glucose <=> beta-D-Glucose (R01602, EC 5.1.3.3). Catalysed by aldose 1-epimerase: AK972_1834, AK972_2893.
- beta-D-Glucose <=> D-Glucono-1,5-lactone. beta-D-Glucose + NAD+ <=> D-Glucono-1,5-lactone + NADH + H+ (R01520, EC 1.1.1.47). Catalysed by glucose 1-dehydrogenase: AK972_1783.
- beta-D-Glucose <=> D-Glucono-1,5-lactone. beta-D-Glucose + NADP+ <=> D-Glucono-1,5-lactone + NADPH + H+ (R01521, EC 1.1.1.47). Catalysed by glucose 1-dehydrogenase: AK972_1783.
- beta-D-Glucose <=> beta-D-Glucose 6-phosphate. ATP + beta-D-Glucose <=> ADP + beta-D-Glucose 6-phosphate (R01600, EC 2.7.1.2). Catalysed by glucokinase: AK972_1061.
- alpha-D-Glucose <=> alpha-D-Glucose 6-phosphate. ATP + alpha-D-Glucose <=> ADP + alpha-D-Glucose 6-phosphate (R01786, EC 2.7.1.2). Catalysed by glucokinase: AK972_1061.
- D-Glucose 1-phosphate <=> alpha-D-Glucose 6-phosphate (R00959, EC 5.4.2.2). Catalysed by phosphoglucomutase: AK972_2983; phosphomannomutase / phosphoglucomutase: AK972_6090.
- Butanoyl-CoA <=> Crotonoyl-CoA. Butanoyl-CoA + NAD+ <=> Crotonoyl-CoA + NADH + H+ (R01171, EC 1.3.1.44). Catalysed by enoyl-[acyl-carrier protein] reductase / trans-2-enoyl-CoA reductase (NAD+): AK972_4193.
- Butanoyl-CoA <=> Crotonoyl-CoA. Butanoyl-CoA + FAD <=> FADH2 + Crotonoyl-CoA (R01175, EC 1.3.8.1). Catalysed by butyryl-CoA dehydrogenase: AK972_2818.
- myo-Inositol <=> 2,4,6/3,5-Pentahydroxycyclohexanone. myo-Inositol + NAD+ <=> 2,4,6/3,5-Pentahydroxycyclohexanone + NADH + H+ (R01183, EC 1.1.1.18). Catalysed by myo-inositol 2-dehydrogenase / D-chiro-inositol 1-dehydrogenase: AK972_2365, AK972_2577.
- 2,4,6/3,5-Pentahydroxycyclohexanone <=> 3D-3,5/4-Trihydroxycyclohexane-1,2-dione. 2,4,6/3,5-Pentahydroxycyclohexanone <=> 3D-3,5/4-Trihydroxycyclohexane-1,2-dione + H2O (R02782, EC 4.2.1.44). Catalysed by inosose dehydratase: AK972_2360.
- 3D-3,5/4-Trihydroxycyclohexane-1,2-dione <=> 5-Deoxy-D-glucuronate. 3D-3,5/4-Trihydroxycyclohexane-1,2-dione + H2O <=> 5-Deoxy-D-glucuronate (R08603, EC 3.7.1.22). Catalysed by 3D-(3,5/4)-trihydroxycyclohexane-1,2-dione acylhydrolase (decyclizing): AK972_2364.
- 5-Deoxy-D-glucuronate <=> 2-Deoxy-5-keto-D-gluconic acid (R08503, EC 5.3.1.30). Catalysed by 5-deoxy-glucuronate isomerase: AK972_2361.
- 2-Deoxy-5-keto-D-gluconic acid <=> 2-Deoxy-5-keto-D-gluconic acid 6-phosphate. 2-Deoxy-5-keto-D-gluconic acid + ATP <=> 2-Deoxy-5-keto-D-gluconic acid 6-phosphate + ADP (R05661, EC 2.7.1.92). Catalysed by 5-dehydro-2-deoxygluconokinase: AK972_2359.
- Pyridoxamine <=> Pyridoxal. Pyridoxamine + H2O + Oxygen <=> Pyridoxal + Ammonia + Hydrogen peroxide (R01710, EC 1.4.3.5). Catalysed by pyridoxamine 5'-phosphate oxidase: AK972_4652.
- Pyridoxine <=> Pyridoxal. Pyridoxine + Oxygen <=> Pyridoxal + Hydrogen peroxide (R01711, EC 1.4.3.5). Catalysed by pyridoxamine 5'-phosphate oxidase: AK972_4652.
- L-Homoserine <=> O-Phospho-L-homoserine. ATP + L-Homoserine <=> ADP + O-Phospho-L-homoserine (R01771, EC 2.7.1.39). Catalysed by phosphoserine / homoserine phosphotransferase: AK972_4349; homoserine kinase type II: AK972_5854.
- O-Phospho-L-homoserine <=> L-Threonine. O-Phospho-L-homoserine + H2O <=> L-Threonine + Orthophosphate (R01466, EC 4.2.3.1). Catalysed by threonine synthase: AK972_4794.
- L-Threonine <=> Glycine. L-Threonine <=> Glycine + Acetaldehyde (R00751, EC 4.1.2.48). Catalysed by threonine aldolase: AK972_0275, AK972_1302.
- L-Homoserine <=> L-Aspartate 4-semialdehyde. L-Homoserine + NAD+ <=> L-Aspartate 4-semialdehyde + NADH + H+ (R01773, EC 1.1.1.3). Catalysed by homoserine dehydrogenase: AK972_4795.
- L-Homoserine <=> L-Aspartate 4-semialdehyde. L-Homoserine + NADP+ <=> L-Aspartate 4-semialdehyde + NADPH + H+ (R01775, EC 1.1.1.3). Catalysed by homoserine dehydrogenase: AK972_4795.
- L-Homoserine <=> O-Succinyl-L-homoserine. Succinyl-CoA + L-Homoserine <=> CoA + O-Succinyl-L-homoserine (R01777, EC 2.3.1.46). Catalysed by homoserine O-acetyltransferase/O-succinyltransferase: AK972_0161.
- (S)-Lactaldehyde <=> (S)-Lactate. (S)-Lactaldehyde + NAD+ + H2O <=> (S)-Lactate + NADH + H+ (R01446, EC 1.2.1.22). Catalysed by lactaldehyde dehydrogenase / glycolaldehyde dehydrogenase: AK972_2731, AK972_2745.
- L-Rhamnofuranose <=> L-Rhamnono-1,4-lactone. L-Rhamnofuranose + NAD+ <=> L-Rhamnono-1,4-lactone + NADH + H+ (R03942, EC 1.1.1.173). Catalysed by L-rhamnose 1-dehydrogenase: AK972_2741.
- L-Rhamnonate <=> 2-Dehydro-3-deoxy-L-rhamnonate. L-Rhamnonate <=> 2-Dehydro-3-deoxy-L-rhamnonate + H2O (R03774, EC 4.2.1.90). Catalysed by L-rhamnonate dehydratase: AK972_2747.
- 2,4-Diketo-3-deoxy-L-fuconate <=> (S)-Lactate. 2,4-Diketo-3-deoxy-L-fuconate + H2O <=> (S)-Lactate + Pyruvate (R10691, EC 3.7.1.26). Catalysed by 2,4-didehydro-3-deoxy-L-rhamnonate hydrolase: AK972_3690.
- (4R,7R)-4-Isopropenyl-7-methyl-2-oxo-oxepanone <=> (3R)-6-Hydroxy-3-isopropenyl-heptanoate. (4R,7R)-4-Isopropenyl-7-methyl-2-oxo-oxepanone + H2O <=> (3R)-6-Hydroxy-3-isopropenyl-heptanoate (R06390, EC 3.1.1.83). Catalysed by epsilon-lactone hydrolase: AK972_1926, AK972_2583.
- epsilon-Caprolactone <=> 6-Hydroxyhexanoic acid. epsilon-Caprolactone + H2O <=> 6-Hydroxyhexanoic acid (R03751, EC 3.1.1.83). Catalysed by epsilon-lactone hydrolase: AK972_1926, AK972_2583.
- 4-Hydroxyphenylacetate <=> 3,4-Dihydroxyphenylacetate. 4-Hydroxyphenylacetate + Oxygen + NADH + H+ <=> 3,4-Dihydroxyphenylacetate + NAD+ + H2O (R02698, EC 1.14.14.9). Catalysed by flavin reductase (NADH): AK972_2165; 4-hydroxyphenylacetate 3-monooxygenase: AK972_3769.
- N-Succinyl-LL-2,6-diaminoheptanedioate <=> LL-2,6-Diaminoheptanedioate. N-Succinyl-LL-2,6-diaminoheptanedioate + H2O <=> Succinate + LL-2,6-Diaminoheptanedioate (R02734, EC 3.5.1.18). Catalysed by succinyl-diaminopimelate desuccinylase: AK972_4734.
- LL-2,6-Diaminoheptanedioate <=> meso-2,6-Diaminoheptanedioate (R02735, EC 5.1.1.7). Catalysed by diaminopimelate epimerase: AK972_3305, AK972_3686, AK972_6131.
- meso-2,6-Diaminoheptanedioate <=> L-Lysine. meso-2,6-Diaminoheptanedioate <=> L-Lysine + CO2 (R00451, EC 4.1.1.20). Catalysed by diaminopimelate decarboxylase: AK972_6132.
- L-Fuculose 1-phosphate <=> (S)-Lactaldehyde + Glycerone phosphate. L-Fuculose 1-phosphate <=> Glycerone phosphate + (S)-Lactaldehyde (R02262, EC 4.1.2.17). Catalysed by L-fuculose-phosphate aldolase: AK972_4567.
- D-Fructose <=> D-Fructose 1-phosphate. Protein N(pi)-phospho-L-histidine + D-Fructose <=> Protein histidine + D-Fructose 1-phosphate (R03232, EC 2.7.1.202). Catalysed by fructose PTS system EIIBC or EIIC component: AK972_0656.
- 2-Carboxy-2,5-dihydro-5-oxofuran-2-acetate <=> 3-Carboxy-cis,cis-muconate (R03307, EC 5.5.1.2). Catalysed by 3-carboxy-cis,cis-muconate cycloisomerase: AK972_4611.
- 2-Carboxy-2,5-dihydro-5-oxofuran-2-acetate <=> 2-Oxo-2,3-dihydrofuran-5-acetate. 2-Carboxy-2,5-dihydro-5-oxofuran-2-acetate <=> 2-Oxo-2,3-dihydrofuran-5-acetate + CO2 (R03470, EC 4.1.1.44). Catalysed by 4-carboxymuconolactone decarboxylase: AK972_0704, AK972_4609.
- D-Allose 6-phosphate <=> D-Allulose 6-phosphate (R09030, EC 5.3.1.6). Catalysed by ribose 5-phosphate isomerase B: AK972_3412.
- Geranoyl-CoA <=> 3-(4-Methylpent-3-en-1-yl)pent-2-enedioyl-CoA. ATP + Geranoyl-CoA + HCO3- <=> ADP + Orthophosphate + 3-(4-Methylpent-3-en-1-yl)pent-2-enedioyl-CoA (R03494, EC 6.4.1.5). Catalysed by geranyl-CoA carboxylase alpha subunit: AK972_1688; geranyl-CoA carboxylase beta subunit: AK972_1691.
- 3-(4-Methylpent-3-en-1-yl)pent-2-enedioyl-CoA <=> 3-Hydroxy-3-(4-methylpent-3-en-1-yl)glutaryl-CoA. 3-Hydroxy-3-(4-methylpent-3-en-1-yl)glutaryl-CoA <=> 3-(4-Methylpent-3-en-1-yl)pent-2-enedioyl-CoA + H2O (R03493, EC 4.2.1.57). Catalysed by isohexenylglutaconyl-CoA hydratase: AK972_1689.
- 3-Hydroxy-3-(4-methylpent-3-en-1-yl)glutaryl-CoA <=> 7-Methyl-3-oxo-6-octenoyl-CoA. 3-Hydroxy-3-(4-methylpent-3-en-1-yl)glutaryl-CoA <=> 7-Methyl-3-oxo-6-octenoyl-CoA + Acetate (R08090, EC 4.1.3.4). Catalysed by hydroxymethylglutaryl-CoA lyase: AK972_1904, AK972_4559.
- 7-Methyl-3-oxo-6-octenoyl-CoA <=> 5-Methylhex-4-enoyl-CoA + Acetyl-CoA. 7-Methyl-3-oxo-6-octenoyl-CoA + CoA <=> 5-Methylhex-4-enoyl-CoA + Acetyl-CoA (R08091, EC 2.3.1.16). Catalysed by acetyl-CoA acyltransferase: AK972_1436, AK972_4006, AK972_4243.
- (2E)-5-Methylhexa-2,4-dienoyl-CoA <=> 3-Hydroxy-5-methylhex-4-enoyl-CoA. (2E)-5-Methylhexa-2,4-dienoyl-CoA + H2O <=> 3-Hydroxy-5-methylhex-4-enoyl-CoA (R08093, EC 4.2.1.17). Catalysed by enoyl-CoA hydratase: AK972_2819, AK972_3992; 3-hydroxyacyl-CoA dehydrogenase / enoyl-CoA hydratase / 3-hydroxybutyryl-CoA epimerase: AK972_1417; 3-hydroxyacyl-CoA dehydrogenase / enoyl-CoA hydratase / 3-hydroxybutyryl-CoA epimerase / enoyl-CoA isomerase: AK972_4244.
- 3-Hydroxy-5-methylhex-4-enoyl-CoA <=> 5-Methyl-3-oxo-4-hexenoyl-CoA. 3-Hydroxy-5-methylhex-4-enoyl-CoA + NAD+ <=> 5-Methyl-3-oxo-4-hexenoyl-CoA + NADH + H+ (R08094, EC 1.1.1.35). Catalysed by 3-hydroxyacyl-CoA dehydrogenase / enoyl-CoA hydratase / 3-hydroxybutyryl-CoA epimerase: AK972_1417; 3-hydroxyacyl-CoA dehydrogenase / enoyl-CoA hydratase / 3-hydroxybutyryl-CoA epimerase / enoyl-CoA isomerase: AK972_4244.
- 5-Methyl-3-oxo-4-hexenoyl-CoA <=> 3-Methylcrotonyl-CoA. 5-Methyl-3-oxo-4-hexenoyl-CoA + CoA <=> 3-Methylcrotonyl-CoA + Acetyl-CoA (R08095, EC 2.3.1.16). Catalysed by acetyl-CoA acyltransferase: AK972_1436, AK972_4006, AK972_4243.
- 2-Aminoethylphosphonate <=> Phosphonoacetaldehyde. 2-Aminoethylphosphonate + Pyruvate <=> Phosphonoacetaldehyde + L-Alanine (R04152, EC 2.6.1.37). Catalysed by 2-aminoethylphosphonate-pyruvate transaminase: AK972_1878.
- O-Phospho-L-serine <=> 3-Phosphonooxypyruvate. O-Phospho-L-serine + 2-Oxoglutarate <=> 3-Phosphonooxypyruvate + L-Glutamate (R04173, EC 2.6.1.52). Catalysed by phosphoserine aminotransferase: AK972_4170.
- 2,3,4,5-Tetrahydrodipicolinate <=> (2S,4S)-4-Hydroxy-2,3,4,5-tetrahydrodipicolinate. 2,3,4,5-Tetrahydrodipicolinate + NAD+ + H2O <=> (2S,4S)-4-Hydroxy-2,3,4,5-tetrahydrodipicolinate + NADH + H+ (R04198, EC 1.17.1.8). Catalysed by 4-hydroxy-tetrahydrodipicolinate reductase: AK972_5161.
- 2,3,4,5-Tetrahydrodipicolinate <=> (2S,4S)-4-Hydroxy-2,3,4,5-tetrahydrodipicolinate. 2,3,4,5-Tetrahydrodipicolinate + NADP+ + H2O <=> (2S,4S)-4-Hydroxy-2,3,4,5-tetrahydrodipicolinate + NADPH + H+ (R04199, EC 1.17.1.8). Catalysed by 4-hydroxy-tetrahydrodipicolinate reductase: AK972_5161.
- 3-Chloro-cis,cis-muconate <=> Protoanemonin. 3-Chloro-cis,cis-muconate <=> Protoanemonin + Hydrochloric acid + CO2 (R05390, EC 5.5.1.1). Catalysed by muconate cycloisomerase: AK972_5211.
- 2,3,4,5-Tetrahydrodipicolinate <=> N-Succinyl-2-L-amino-6-oxoheptanedioate. Succinyl-CoA + 2,3,4,5-Tetrahydrodipicolinate + H2O <=> CoA + N-Succinyl-2-L-amino-6-oxoheptanedioate (R04365, EC 2.3.1.117). Catalysed by 2,3,4,5-tetrahydropyridine-2,6-dicarboxylate N-succinyltransferase: AK972_4728.
- N-Succinyl-LL-2,6-diaminoheptanedioate <=> N-Succinyl-2-L-amino-6-oxoheptanedioate. N-Succinyl-LL-2,6-diaminoheptanedioate + 2-Oxoglutarate <=> N-Succinyl-2-L-amino-6-oxoheptanedioate + L-Glutamate (R04475, EC 2.6.1.17). Catalysed by acetylornithine/N-succinyldiaminopimelate aminotransferase: AK972_0323, AK972_4190; N-succinyldiaminopimelate aminotransferase: AK972_4725.
- Chloroacetaldehyde <=> Chloroacetic acid. Chloroacetaldehyde + NAD+ + H2O <=> Chloroacetic acid + NADH + H+ (R05286, EC 1.2.1.3). Catalysed by aldehyde dehydrogenase (NAD+): AK972_1743, AK972_1748.
- Chloroacetic acid <=> Glycolate. Chloroacetic acid + H2O <=> Glycolate + Hydrochloric acid (R05287, EC 3.8.1.3). Catalysed by haloacetate dehalogenase: AK972_1722.
- 4-Methylmuconolactone <=> 3-Methyl-cis,cis-hexadienedioate (R05300, EC 5.5.1.1). Catalysed by muconate cycloisomerase: AK972_5211.
- trans-3-Chloro-2-propene-1-ol <=> trans-3-Chloroallyl aldehyde. trans-3-Chloro-2-propene-1-ol + NAD+ <=> trans-3-Chloroallyl aldehyde + NADH + H+ (R05233, EC 1.1.1.1). Catalysed by S-(hydroxymethyl)glutathione dehydrogenase / alcohol dehydrogenase: AK972_4696; alcohol dehydrogenase: AK972_3470, AK972_4564.
- trans-3-Chloroallyl aldehyde <=> trans-3-Chloroacrylic acid. trans-3-Chloroallyl aldehyde + H2O <=> trans-3-Chloroacrylic acid + 2 H+ (R05237, EC 1.2.1.3). Catalysed by aldehyde dehydrogenase (NAD+): AK972_1743, AK972_1748.
- cis-3-Chloro-2-propene-1-ol <=> cis-3-Chloroallyl aldehyde. cis-3-Chloro-2-propene-1-ol + NAD+ <=> cis-3-Chloroallyl aldehyde + NADH + H+ (R05234, EC 1.1.1.1). Catalysed by S-(hydroxymethyl)glutathione dehydrogenase / alcohol dehydrogenase: AK972_4696; alcohol dehydrogenase: AK972_3470, AK972_4564.
- cis-3-Chloroallyl aldehyde <=> cis-3-Chloroacrylic acid. cis-3-Chloroallyl aldehyde + H2O <=> cis-3-Chloroacrylic acid + 2 H+ (R05238, EC 1.2.1.3). Catalysed by aldehyde dehydrogenase (NAD+): AK972_1743, AK972_1748.
- Phenylacetaldehyde <=> Phenylacetic acid. Phenylacetaldehyde + NAD+ + H2O <=> Phenylacetic acid + NADH + H+ (R02536, EC 1.2.1.39). Catalysed by phenylacetaldehyde dehydrogenase: AK972_2169, AK972_3770.
- Benzoylacetyl-CoA <=> Benzoyl-CoA. Benzoylacetyl-CoA + CoA <=> Benzoyl-CoA + Acetyl-CoA (R05506, EC 2.3.1.16). Catalysed by acetyl-CoA acyltransferase: AK972_1436, AK972_4006, AK972_4243.
- 4-Chlorocatechol <=> 3-Chloro-cis,cis-muconate. 4-Chlorocatechol + Oxygen <=> 3-Chloro-cis,cis-muconate (R04258, EC 1.13.11.1). Catalysed by catechol 1,2-dioxygenase: AK972_5209.
- Urea-1-carboxylate <=> CO2. Urea-1-carboxylate + H2O <=> 2 CO2 + 2 Ammonia (R00005, EC 3.5.1.54). Catalysed by allophanate hydrolase: AK972_2580.
- N-Cyclohexylformamide <=> Cyclohexyl isocyanide. N-Cyclohexylformamide <=> Cyclohexyl isocyanide + H2O (R05771, EC 4.2.1.103). Catalysed by cyclohexyl-isocyanide hydratase: AK972_1776.
- (4S,7R)-4-Isopropenyl-7-methyl-2-oxo-oxepanone <=> (3S)-6-Hydroxy-3-isopropenyl-heptanoate. (4S,7R)-4-Isopropenyl-7-methyl-2-oxo-oxepanone + H2O <=> (3S)-6-Hydroxy-3-isopropenyl-heptanoate (R06392, EC 3.1.1.83). Catalysed by epsilon-lactone hydrolase: AK972_1926, AK972_2583.
- 1-Hydroxymethylnaphthalene <=> 1-Naphthaldehyde. 1-Hydroxymethylnaphthalene + NAD+ <=> 1-Naphthaldehyde + NADH + H+ (R06917, EC 1.1.1.1). Catalysed by S-(hydroxymethyl)glutathione dehydrogenase / alcohol dehydrogenase: AK972_4696; alcohol dehydrogenase: AK972_3470, AK972_4564.
- (2-Naphthyl)methanol <=> 2-Naphthaldehyde. (2-Naphthyl)methanol + NAD+ <=> 2-Naphthaldehyde + NADH + H+ (R06927, EC 1.1.1.1). Catalysed by S-(hydroxymethyl)glutathione dehydrogenase / alcohol dehydrogenase: AK972_4696; alcohol dehydrogenase: AK972_3470, AK972_4564.
- 2-Phenylacetamide <=> Phenylacetic acid. 2-Phenylacetamide + H2O <=> Phenylacetic acid + Ammonia (R02540, EC 3.5.1.4). Catalysed by amidase: AK972_2085, AK972_2158, AK972_3607, AK972_3710, AK972_4584.
- Phenylacetonitrile <=> Phenylacetic acid. Phenylacetonitrile + 2 H2O <=> Phenylacetic acid + Ammonia (R07855, EC 3.5.5.1). Catalysed by nitrilase: AK972_2485.
- Benzonitrile <=> Benzoate. Benzonitrile + 2 H2O <=> Benzoate + Ammonia (R05591, EC 3.5.5.1). Catalysed by nitrilase: AK972_2485.
- Benzamide <=> Benzoate. Benzamide + H2O <=> Benzoate + Ammonia (R05590, EC 3.5.1.4). Catalysed by amidase: AK972_2085, AK972_2158, AK972_3607, AK972_3710, AK972_4584.
- Trinitrotoluene <=> 4-Hydroxylamino-2,6-dinitrotoluene. Trinitrotoluene + 2 NADPH + 2 H+ <=> 4-Hydroxylamino-2,6-dinitrotoluene + 2 NADP+ + H2O (R08014, EC 1.-.-.-). Catalysed by N-ethylmaleimide reductase: AK972_2186.
- Trinitrotoluene <=> 4-Hydroxylamino-2,6-dinitrotoluene. Trinitrotoluene + 2 NADH + 2 H+ <=> 4-Hydroxylamino-2,6-dinitrotoluene + 2 NAD+ + H2O (R08017, EC 1.-.-.-). Catalysed by N-ethylmaleimide reductase: AK972_2186.
- Trinitrotoluene <=> 2-Hydroxylamino-4,6-dinitrotoluene. Trinitrotoluene + 2 NADH + 2 H+ <=> 2-Hydroxylamino-4,6-dinitrotoluene + 2 NAD+ + H2O (R08042, EC 1.-.-.-). Catalysed by N-ethylmaleimide reductase: AK972_2186.
- Links (R)-(+)-Citronellal and Citronellate. (R)-(+)-Citronellal + NAD+ + H2O <=> Citronellate + NADH + H+ (R08087, EC 1.2.1.-). Catalysed by citronellol/citronellal dehydrogenase: AK972_1692.
- Citronellate <=> Citronellyl-CoA. Citronellate + CoA + ATP <=> Citronellyl-CoA + AMP + Diphosphate (R08088, EC 6.2.1.-). Catalysed by citronellyl-CoA synthetase: AK972_4022.
- Citronellyl-CoA <=> Geranoyl-CoA. Citronellyl-CoA + Acceptor <=> Geranoyl-CoA + Reduced acceptor (R08089, EC 1.3.99.-). Catalysed by citronellyl-CoA dehydrogenase: AK972_1690.
- Links (S)-(-)-Citronellal and Citronellate. (S)-(-)-Citronellal + NAD+ + H2O <=> Citronellate + NADH + H+ (R08096, EC 1.2.1.-). Catalysed by citronellol/citronellal dehydrogenase: AK972_1692.
- 2-Fluorobenzoate <=> 2-Fluorocyclohexadiene-cis,cis-1,2-diol-1-carboxylate. 2-Fluorobenzoate + NADH + H+ + Oxygen <=> 2-Fluorocyclohexadiene-cis,cis-1,2-diol-1-carboxylate + NAD+ (R08100, EC 1.14.12.10). Catalysed by benzoate/toluate 1,2-dioxygenase subunit alpha: AK972_2993; benzoate/toluate 1,2-dioxygenase subunit beta: AK972_2992; benzoate/toluate 1,2-dioxygenase reductase component: AK972_2991.
- 2-Fluorobenzoate <=> 6-Fluorocyclohexadiene-cis,cis-1,2-diol-1-carboxylate. 2-Fluorobenzoate + NADH + H+ + Oxygen <=> 6-Fluorocyclohexadiene-cis,cis-1,2-diol-1-carboxylate + NAD+ (R08101, EC 1.14.12.10). Catalysed by benzoate/toluate 1,2-dioxygenase subunit alpha: AK972_2993; benzoate/toluate 1,2-dioxygenase subunit beta: AK972_2992; benzoate/toluate 1,2-dioxygenase reductase component: AK972_2991.
- 3-Fluorocatechol <=> 2-Fluoro-cis,cis-muconate. 3-Fluorocatechol + Oxygen <=> 2-Fluoro-cis,cis-muconate (R08114, EC 1.13.11.1). Catalysed by catechol 1,2-dioxygenase: AK972_5209.
- 4-Fluorocatechol <=> 3-Fluoro-cis,cis-muconate. 4-Fluorocatechol + Oxygen <=> 3-Fluoro-cis,cis-muconate (R08115, EC 1.13.11.1). Catalysed by catechol 1,2-dioxygenase: AK972_5209.
- 3-Fluoro-cis,cis-muconate <=> 4-Fluoromuconolactone (R08116, EC 5.5.1.1). Catalysed by muconate cycloisomerase: AK972_5211.
- 3-Fluorobenzoate <=> 3-Fluorocyclohexadiene-cis,cis-1,2-diol-1-carboxylate. 3-Fluorobenzoate + NADH + Oxygen + H+ <=> 3-Fluorocyclohexadiene-cis,cis-1,2-diol-1-carboxylate + NAD+ (R08108, EC 1.14.12.10). Catalysed by benzoate/toluate 1,2-dioxygenase subunit alpha: AK972_2993; benzoate/toluate 1,2-dioxygenase subunit beta: AK972_2992; benzoate/toluate 1,2-dioxygenase reductase component: AK972_2991.
- 3-Fluorocyclohexadiene-cis,cis-1,2-diol-1-carboxylate <=> 3-Fluorocatechol. 3-Fluorocyclohexadiene-cis,cis-1,2-diol-1-carboxylate + NAD+ <=> 3-Fluorocatechol + NADH + CO2 + H+ (R08111, EC 1.3.1.25). Catalysed by dihydroxycyclohexadiene carboxylate dehydrogenase: AK972_2990.
- 3-Fluorobenzoate <=> 5-Fluorocyclohexadiene-cis,cis-1,2-diol-1-carboxylate. 3-Fluorobenzoate + NADH + H+ + Oxygen <=> 5-Fluorocyclohexadiene-cis,cis-1,2-diol-1-carboxylate + NAD+ (R08109, EC 1.14.12.10). Catalysed by benzoate/toluate 1,2-dioxygenase subunit alpha: AK972_2993; benzoate/toluate 1,2-dioxygenase subunit beta: AK972_2992; benzoate/toluate 1,2-dioxygenase reductase component: AK972_2991.
- 5-Fluorocyclohexadiene-cis,cis-1,2-diol-1-carboxylate <=> 4-Fluorocatechol. 5-Fluorocyclohexadiene-cis,cis-1,2-diol-1-carboxylate + NAD+ <=> 4-Fluorocatechol + NADH + CO2 + H+ (R08112, EC 1.3.1.25). Catalysed by dihydroxycyclohexadiene carboxylate dehydrogenase: AK972_2990.
- 4-Fluorobenzoate <=> 4-Fluorocyclohexadiene-cis,cis-1,2-diol-1-carboxylate. 4-Fluorobenzoate + NADH + H+ + Oxygen <=> 4-Fluorocyclohexadiene-cis,cis-1,2-diol-1-carboxylate + NAD+ (R08110, EC 1.14.12.10). Catalysed by benzoate/toluate 1,2-dioxygenase subunit alpha: AK972_2993; benzoate/toluate 1,2-dioxygenase subunit beta: AK972_2992; benzoate/toluate 1,2-dioxygenase reductase component: AK972_2991.
- 4-Fluorocyclohexadiene-cis,cis-1,2-diol-1-carboxylate <=> 4-Fluorocatechol. 4-Fluorocyclohexadiene-cis,cis-1,2-diol-1-carboxylate + NAD+ <=> 4-Fluorocatechol + NADH + CO2 + H+ (R08113, EC 1.3.1.25). Catalysed by dihydroxycyclohexadiene carboxylate dehydrogenase: AK972_2990.
- L-Fucose <=> L-Fucono-1,5-lactone. L-Fucose + NAD+ <=> L-Fucono-1,5-lactone + NADH + H+ (R08926, EC 1.1.1.122). Catalysed by D-threo-aldose 1-dehydrogenase: AK972_3571.
- L-Fucono-1,5-lactone <=> L-Fuconate. L-Fucono-1,5-lactone + H2O <=> L-Fuconate (R10689, EC 3.1.1.120). Catalysed by L-fucono-1,5-lactonase: AK972_2744, AK972_3692.
- L-Fuconate <=> 2-Dehydro-3-deoxy-L-fuconate. L-Fuconate <=> 2-Dehydro-3-deoxy-L-fuconate + H2O (R03688, EC 4.2.1.68). Catalysed by L-fuconate dehydratase: AK972_3691.
- 2-Dehydro-3-deoxy-L-fuconate <=> 2,4-Diketo-3-deoxy-L-fuconate. 2-Dehydro-3-deoxy-L-fuconate + NAD+ <=> 2,4-Diketo-3-deoxy-L-fuconate + NADH + H+ (R10690, EC 1.1.1.434). Catalysed by 2-dehydro-3-deoxy-L-fuconate 4-dehydrogenase: AK972_3689.
- Tetrachlorocatechol <=> Tetrachloro-cis,cis-muconate. Tetrachlorocatechol + Oxygen <=> Tetrachloro-cis,cis-muconate (R09134, EC 1.13.11.1). Catalysed by catechol 1,2-dioxygenase: AK972_5209.
- Ethanol <=> Acetaldehyde. Ethanol + Ubiquinone <=> Acetaldehyde + Ubiquinol (R09479, EC 1.1.5.5). Catalysed by alcohol dehydrogenase (quinone), cytochrome c subunit: AK972_3915, AK972_5878.
- 1D-chiro-Inositol <=> 1-Keto-D-chiro-inositol. 1D-chiro-Inositol + NAD+ <=> 1-Keto-D-chiro-inositol + NADH + H+ (R09951, EC 1.1.1.369). Catalysed by myo-inositol 2-dehydrogenase / D-chiro-inositol 1-dehydrogenase: AK972_2365, AK972_2577.
- 1-Keto-D-chiro-inositol <=> 2,4,6/3,5-Pentahydroxycyclohexanone (R09952, EC 5.3.99.11). Catalysed by 2-keto-myo-inositol isomerase: AK972_2363.
- Links beta-Citronellol and (R)-(+)-Citronellal. beta-Citronellol + NAD+ <=> (R)-(+)-Citronellal + NADH + H+ (R10125, EC 1.1.1.-). Catalysed by citronellol/citronellal dehydrogenase: AK972_1692.
- Links (-)-Citronellol and (S)-(-)-Citronellal. (-)-Citronellol + NAD+ <=> (S)-(-)-Citronellal + NADH + H+ (R10126, EC 1.1.1.-). Catalysed by citronellol/citronellal dehydrogenase: AK972_1692.
- Methanesulfonic acid <=> Sulfite. Methanesulfonic acid + Reduced FMN + Oxygen <=> FMN + Sulfite + H2O + Formaldehyde (R10206, EC 1.14.14.34, 1.14.14.5). Catalysed by FMN reductase: AK972_0069, AK972_1733; alkanesulfonate monooxygenase: AK972_0071, AK972_1732, AK972_3378.
- L-Rhamnose <=> L-Rhamnono-1,4-lactone. L-Rhamnose + NADP+ <=> L-Rhamnono-1,4-lactone + NADPH + H+ (R10788, EC 1.1.1.377, 1.1.1.378). Catalysed by L-rhamnose 1-dehydrogenase: AK972_2741.
- L-Rhamnose <=> L-Rhamnono-1,4-lactone. L-Rhamnose + NAD+ <=> L-Rhamnono-1,4-lactone + NADH + H+ (R10995, EC 1.1.1.378). Catalysed by L-rhamnose 1-dehydrogenase: AK972_2741.
- beta-L-Fucopyranose <=> L-Fucono-1,5-lactone. beta-L-Fucopyranose + NADP+ <=> L-Fucono-1,5-lactone + NADPH + H+ (R13105, EC 1.1.1.435). Catalysed by L-fucose dehydrogenase: AK972_3693.
- 2-Aminoethylphosphonate <=> Phosphonoacetaldehyde. 2-Aminoethylphosphonate + Oxygen + H2O <=> Phosphonoacetaldehyde + Ammonia + Hydrogen peroxide (R13389, EC 1.5.3.27). Catalysed by 2-(methylaminoethyl)phosphonate oxidase: AK972_0123.
- 3,24-Dioxocholest-4-en-26-oyl-CoA <=> 3-Oxochol-4-en-24-oyl-CoA. 3,24-Dioxocholest-4-en-26-oyl-CoA + CoA <=> 3-Oxochol-4-en-24-oyl-CoA + Propanoyl-CoA (R13467, EC 2.3.1.16). Catalysed by acetyl-CoA acyltransferase: AK972_1436, AK972_4006, AK972_4243.
- 3,22-Dioxochol-4-en-24-oyl-CoA <=> 3-Oxopregnene-20-carboxyl-CoA. 3,22-Dioxochol-4-en-24-oyl-CoA + CoA <=> 3-Oxopregnene-20-carboxyl-CoA + Acetyl-CoA (R13471, EC 2.3.1.16). Catalysed by acetyl-CoA acyltransferase: AK972_1436, AK972_4006, AK972_4243.
- 3-[(3aS,4S,5R,7aS)-5-Hydroxy-7a-methyl-1-oxooctahydro-1H-inden-4-yl]-3-oxopropanoyl-CoA <=> (3aS,4S,5R,7aS)-5-Hydroxy-7a-methyl-1-oxooctahydro-1H-indene-4-carboxyl-CoA + Acetyl-CoA. 3-[(3aS,4S,5R,7aS)-5-Hydroxy-7a-methyl-1-oxooctahydro-1H-inden-4-yl]-3-oxopropanoyl-CoA + CoA <=> (3aS,4S,5R,7aS)-5-Hydroxy-7a-methyl-1-oxooctahydro-1H-indene-4-carboxyl-CoA + Acetyl-CoA (R13479, EC 2.3.1.16). Catalysed by acetyl-CoA acyltransferase: AK972_1436, AK972_4006, AK972_4243.
- 9-Carboxy-6-methyl-3,7-dioxononanoyl-CoA <=> 7-Carboxy-4-methyl-5-oxoheptanoyl-CoA. 9-Carboxy-6-methyl-3,7-dioxononanoyl-CoA + CoA <=> 7-Carboxy-4-methyl-5-oxoheptanoyl-CoA + Acetyl-CoA (R13483, EC 2.3.1.16). Catalysed by acetyl-CoA acyltransferase: AK972_1436, AK972_4006, AK972_4243.
- Guanidine <=> Carboxyguanidine. ATP + Guanidine + HCO3- <=> ADP + Orthophosphate + Carboxyguanidine (R13626, EC 6.3.4.26). Catalysed by urea/guanidine carboxylase: AK972_4543.
- Carboxyguanidine <=> Urea-1-carboxylate. Carboxyguanidine + H2O <=> Urea-1-carboxylate + Ammonia (R13628, EC 3.5.1.140). Catalysed by carboxyguanidine deiminase: AK972_4541; carboxyguanidine deiminase: AK972_4542.

## Other genes on the map
- AK972_1333: Alpha-methylacyl-CoA racemase [K01796; EC 5.1.99.4]
- AK972_4855: Ferredoxin, 2Fe-2S [K04755]
- AK972_2648: Coenzyme N5,N10-methylene tetrahydromethanopterin reductase [K17228; EC 1.14.14.35]
- AK972_3694: L-fucose mutarotase, type 2 [K29028; EC 5.1.3.29]

The pathway described above: Microbial metabolism in diverse environments - Pseudomonas yamanorum
KEGG pathway pym01120

## Modules complete in this genome
- Pentose phosphate pathway (Pentose phosphate cycle) (M00004)
- Pentose phosphate pathway, oxidative phase, glucose-6P => ribulose-5P (M00006)
- Pentose phosphate pathway, non-oxidative phase, fructose-6P => ribose-5P (M00007)
- Entner-Doudoroff pathway, glucose-6P => glyceraldehyde-3P + pyruvate (M00008)
- Assimilatory sulfate reduction, sulfate => H2S (M00176)
- Homoprotocatechuate degradation, homoprotocatechuate => 2-oxohept-3-enedioate (M00533)
- Assimilatory nitrate reduction, nitrate => ammonia (M00531)
- Benzoate degradation, benzoate => catechol / methylbenzoate => methylcatechol (M00551)
- Nicotinate degradation, nicotinate => fumarate (M00622)
- Anthranilate degradation, anthranilate => catechol (M00637)
- Catechol ortho-cleavage, catechol => 3-oxoadipate (M00568)
- Lysine degradation, bacteria, L-lysine => glutarate => succinate/acetyl-CoA (M00957)
- Methylcitrate cycle (M00982)
